1496.2358.PATRIC.KEGGprot.bhi (csbl/cdifficile_diet_interactions): Reactions with no subsystem
Organism: an organism or community that the file does not name
99 reactions and 179 genes.
Gene identifiers with a prefix, such as noa:BKM31_32915, appear to be sequence matches in KEGG and can belong to other species.

reaction | equation | compartment | EC | gene rule | PMID
rxn32425_c: Cyanoglycoside glucohydrolase | Cyanoglycoside + H2O <-> Cyanohydrin + D-Glucose | cytosol | 3.2.1.21 | noa:BKM31_32915 or now:GBF35_11770 | -
rxn29965_c: B-Galactosidase | Galactose + D-Glucose -> LACT + H2O | cytosol | 3.2.1.108, 3.2.1.23 | mbas:ALGA_0699 | -
rxn02875_c: N-Acetylmuramoyl-Ala amidohydrolase | N-Acetylmuramoyl-Ala + H2O <-> N-Acetyl-D-muramoate + L-Alanine | cytosol | 3.5.1.28 | cdf:CD630_35630 or coh:EAV92_05330 or cbol:CGC65_22710 or cbk:CLL_A3205 or cdc:CD196_2625 or cth:Cthe_0605 or eat:EAT1b_2208 or pdc:CDIF630_03024 or aqt:FN924_06715 or roc:HF520_02550 or cdf:CD630_07840 or pdc:CDIF630_03047 or cno:NT01CX_2157 or pdc:CDIF630_02416 or cpo:COPRO5265_1143 or bacq:DOE78_23035 or cdf:CD630_18980 or meku:HUW50_01510 or bacy:QF06_16205 or aur:HMPREF9243_1865 or cdf:CD630_01060 or csq:CSCA_5254 or ctyk:CTK_C04620 or cdf:CD630_27840 or agd:FRZ59_04470 or pek:FFJ24_018405 or ctyk:CTK_C04630 or cdrk:B9W14_18950 or phx:KGNDJEFE_00736 | -
protein_rxn: Protein biosynthesis | 0.5 L-Leucine + 0.5 L-Valine + 0.5 L-Alanine + 0.25 L-Arginine + 0.5 L-Asparagine + 0.5 L-Aspartate + 0.05 L-Cysteine + 0.25 L-Glutamine + 0.5 L-Glutamate + 0.5 Glycine + 0.05 L-Histidine + 0.5 L-Isoleucine + 0.5 L-Lysine + 0.25 L-Methionine + 0.5 L-Phenylalanine + 0.25 L-Proline + 0.5 L-Serine + 0.5 L-Threonine + 0.05 L-Tryptophan + 0.25 L-Tyrosine + H2O + 20 ATP -> Protein biosynthesis + 20 ADP + 20 Phosphate | cytosol | - | - | -
biomass_GmPos: Biomass Reaction | 0.4 Protein biosynthesis + 0.15 RNA transcription + 0.05 DNA replication + 0.05 Lipid + 0.2 Cell Wall polymer + 0.2 Cofactor Pool + 20 H2O + 20 ATP -> Biomass + 20 ADP + 20 Phosphate | cytosol | - | - | -
rxn26310_c: Pled | 2 GTP <-> cdiGMP + 2 PPi + 2 H+ | cytosol | 2.7.7.65 | hebr:AEBR_0662 or brn:D1F64_13535 or mpli:E1742_00420 or pseg:D3H65_14115 or cpaf:C6V80_04745 or cthd:CDO33_10005 or nap:C3L23_05350 or taf:THA_710 or csq:CSCA_1944 or afl:Aflv_1936 or gpa:GPA_18190 or emt:CPZ25_011810 or mbu:Mbur_2108 or mgm:Mmc1_2943 or ddf:DEFDS_0740 or acp:A2cp1_2397 or mzi:HWN40_06070 or arc:ABLL_1602 or dei:C4375_17490 or pdc:CDIF630_00650 or aar:Acear_0873 or mfz:AOB57_012800 or mbu:Mbur_1899 or mls:MSLAZ_1145 or aell:AELL_1564 or wen:wHa_01880 or tjr:TherJR_1765 or pht:BLM14_10260 or gtl:EP073_00665 or orm:HTY61_05640 or ahs:AHALO_2094 or pcar:PC2016_2763 or cck:Ccar_23495 or mpy:Mpsy_3013 or clj:CLJU_c28290 or mhaz:BHR79_03895 or mmaz:MmTuc01_3093 or nap:C3L23_00405 or mpz:Marpi_0688 or jal:BZG29_19220 or mev:Metev_1159 or ome:OLMES_3581 or kst:KSMBR1_1896 or ptn:PTRA_a3180 or rpg:MA5_02515 | -
rxn26073_c: Phosphodiesterase (Misleading) | H2O + cdiGMP <-> 5'-Phosphoguanylyl(3'->5')guanosine + H+ | cytosol | 3.1.4.52 | kna:B0W47_00965 or ksc:CD178_02739 or enr:H650_10540 or vas:GT360_09370 or cko:CKO_00437 or pzu:PHZ_c0552 or vcl:VCLMA_A1440 | -
rxn11663_c: 4-(phosphonooxy)threonine:NAD oxidoreductase | NAD + 4-(Phosphonooxy)-threonine -> NADH + CO2 + 3-Amino-2-oxopropyl phosphate | cytosol | 1.1.1.262 | rhj:HZY79_12550 | -
rxn31408_c: Hydrogen Sulfide Nadp Oxidoreductase | H2S + 3 H2O + NADP <-> Sulfite + NADPH + 5 H+ | cytosol | - | cdf:CD630_22320 or cdf:CD630_22330 or cdf:CD630_22310 or tsh:Tsac_1655 | -
rxn33241_c: O3-Acetyl-L-serine acetate-lyase (adding hydrogen sulfide) | H2S2O3 + O-Acetyl-L-serine + trdrd <-> Acetate + H+ + Sulfite + L-Cysteine + trdox | cytosol | 2.5.1.47, 2.5.1.49 | pfla:Pflav_073950 or cdf:CD630_15940 or cdf:CD630_18250 or cdf:CD630_16650 | -
rxn00265_c: Citrate Oxaloacetate-Lyase (Forming Acetate From The Pro-S Carboxymethyl Group Of Citrate) | Citrate <-> Acetate + Oxaloacetate | cytosol | 4.1.3.6 | rhb:NY08_5174 | -
rxn15882_c: ATP:N-acetyl-D-glucosamine 1-phosphotransferase | N-Acetyl-beta-D-glucosamine + ATP <-> 2-acetamido-2-deoxy-1-O-phosphonato-alpha-D-glucopyranose + ADP + H+ | cytosol | 2.7.1.162 | rtr:RTCIAT899_CH00165 or mro:MROS_1678 | -
rxn06522_c: Monocarboxylic acid amide amidohydrolase | Monocarboxylic acid amide + H2O <-> Carboxylic acid + NH3 | cytosol | 3.5.1.4 | vei:Veis_0353 or fbt:D770_25305 or lagg:B0E33_10030 | -
rxn03378_c: Se-Adenosylselenohomocysteine hydrolase | Se-Adenosylselenohomocysteine + H2O <-> Selenohomocysteine + Adenosine | cytosol | 3.3.1.1 | prg:RB151_009590 | -
rxn06429_c: NADH:(quinone-acceptor) oxidoreductase | Vitamin K + NADH + H+ <-> Reduced Vitamin K + NAD | cytosol | 1.6.5.2 | dto:TOL2_C35980 or cdc:CD196_1330 or mhi:Mhar_2273 or dwd:DSCW_49790 or rpj:N234_36945 or cdf:CD630_08100 or bbp:BBPR_1114 or dat:HRM2_16600 | -
rxn03282_c: rxn03282 | 5beta-Cholestane-3alpha,7alpha,26-triol + NAD <-> 3alpha,7alpha-Dihydroxy-5beta-cholestan-26-al + NADH + H+ | cytosol | 1.1.1.1 | toc:Toce_0214 or phy:AJ81_06075 | -
rxn33557_c: 3alpha,7alpha-Dihydroxy-5beta-cholestan-26-al:NAD+ oxidoreductase | H2O + NAD + 3alpha,7alpha-Dihydroxy-5beta-cholestan-26-al <-> 3alpha,7alpha-Dihydroxy-5beta-cholestanate + NADH + 2 H+ | cytosol | 1.2.1.3 | cdf:CD630_22060 | -
rxn38078_c: Dihydrolipoamide Dehydrogenase | Dihydrolipoamide + NAD <-> NADH + H+ + Lipoamide | cytosol | 1.8.1.4 | cdf:CD630_07230 or cdc:CD196_0040 | -
rxn38276_c: PYRUVATEDECARB-RXN | Lipoamide + Pyruvate + H+ -> S-Acetyldihydrolipoamide + CO2 | cytosol | 1.2.4.1 | lgo:JCM16774_1759 or lhf:JCM16775_0837 | -
rxn30541_c: 3-Methyl-2-Oxobutanoate:Lipoamide Oxidoreductase(Decarboxylating And Acceptor-2-Methylpropanoylating) | H+ + 3-Methyl-2-oxobutanoate + Lipoamide -> S-(2-Methylpropionyl)-dihydrolipoamide + CO2 | cytosol | 1.2.4.4 | vbs:EGM51_15505 | -
rxn31250_c: 2-oxoisovalerate dehydrogenase, putative / 3-methyl-2-oxobutanoate dehydrogenase, putative / branched-chain alpha-keto acid dehydrogenase E1 alpha subunit, putative | 2-Oxo-3-methylvalerate + H+ + Lipoamide <-> S-(2-Methylbutanoyl)-dihydrolipoamide + CO2 | cytosol | 1.2.4.4 | vbs:EGM51_15505 | -
rxn06425_c: Diphthine:ammonia ligase (ADP-forming) | Diphthine + ATP + NH3 <-> Diphthamide + ADP + Phosphate + H+ | cytosol | 6.3.1.14, 6.3.2.22 | pdc:CDIF630_01578 | -
rxn03372_c: ATP:adenylylsulfate 3'-phosphotransferase | Adenylylselenate + ATP <-> 3'-Phosphoadenylylselenate + ADP + H+ | cytosol | 2.7.1.25 | siw:GH266_22410 or age:AA314_06455 or cace:CACET_c13400 or dvn:HQ394_03370 or azz:DEW08_13305 | -
rxn31437_c: Nicotinate Nucleotide Pyrophosphate Phosphoribosyltransferase Carboxylating | H+ + 5 PRPP + 3 Quinolinate -> 6 PPi + 13 CO + 3 Nicotinate ribonucleotide | cytosol | - | pdc:CDIF630_02610 | -
rxn12080_c: acetyl-CoA:corrinoid protein O-acetyltransferase | Acetyl-CoA + 2 H+ + Corrinoid <-> CoA + CO + Methylcorrinoid | cytosol | 2.3.1.169 | cdf:CD630_07280 | -
rxn31312_c: 2-oxoglutarate synthase | CO2 + H+ + Succinyl-CoA + Reducedferredoxin <-> CoA + 2-Oxoglutarate + Oxidizedferredoxin | cytosol | 1.2.7.3 | pdc:CDIF630_02670 or cdf:CD630_01160 or pdc:CDIF630_02672 or cdf:CD630_01180 or pdc:CDIF630_02431 or pdc:CDIF630_02669 or pdc:CDIF630_02671 or cdf:CD630_01150 or cdf:CD630_21991 or pfu:PF1771 or cdf:CD630_01170 or cdf:CD630_21980 or cdf:CD630_21970 | -
rxn04051_c: precorrin-6Y C5,15-methyltransferase (decarboxylating) | Cobalt-precorrin 6B + 2 S-Adenosyl-L-methionine <-> Cobalt-precorrin 8 + CO2 + 2 S-Adenosyl-homocysteine + H+ | cytosol | 2.1.1.132 | cdf:CD630_34270 or mfs:MFS40622_0928 or cdf:CD630_34280 | -
rxn32810_c: 3'(2'),5'-BISPHOSPHATE-NUCLEOTIDASE-RXN | Adenosine 3-5-bisphosphate + H2O -> Phosphate + AMP | cytosol | 3.1.3.7 | oho:Oweho_1258 or cdc:CD196_1175 or txy:Thexy_1257 or dal:Dalk_2742 or kst:KSMBR1_2007 | -
rxn15078_c: 6-Phospho-Beta-D-Glucosyl-(1->4)-D-Glucose 6-Phosphoglucohydrolase | cellobiose 6-phoshate + H2O <-> beta-D-Glucose + beta-D-Glucose 6-phosphate | cytosol | 3.2.1.86 | cdf:CD630_03890 or cdf:CD630_30950 or cdf:CD630_31240 or cdf:CD630_31300 or cdf:CD630_08180 or cdf:CD630_31150 or pdc:CDIF630_03362 or cdf:CD630_28820 | -
rxn16221_c: CTP:tRNA cytidylyltransferase | CTP + tRNA with a 3' cytidine <-> tRNA with a 3' CC + PPi + H+ | cytosol | 2.7.7.72 | cdf:CD630_24660 or carg:RSJ17_11065 or taci:TDSAC_1224 | -
rxn16223_c: ATP:tRNA adenylyltransferase | tRNA with a 3' CC + ATP <-> tRNA with a 3' CCA end + PPi + H+ | cytosol | 2.7.7.72 | cdf:CD630_24660 or carg:RSJ17_11065 or taci:TDSAC_1224 | -
rxn06817_c: (5-L-Glutamyl)-Peptide:Se-Methylselenocysteine 5-Glutamyltransferase | Se-Methylselenocysteine + (5-L-Glutamyl)-peptide <-> 5-L-Glutamyl-Se-methylselenocysteine + Peptide | cytosol | 2.3.2.2 | cdf:CD630_15340 | -
rxn31675_c: gamma-glutamyltranspeptidase family protein | Leukotriene C4 + H2O <-> LTD4 + 2-Aminoglutaric acid | cytosol | 2.3.2.2 | cdf:CD630_15340 | -
rxn31443_c: Gamma Glutamyl Beta Aminopropiononitrile Amidohydrolase | 2-Aminoglutaric acid + H+ + L-3-Cyanoalanine -> gamma-Glutamyl-3-aminopropiononitrile + H2O + CO2 | cytosol | - | cdf:CD630_15340 | -
rxn31792_c: (S)-2-Aceto-2-hydroxybutanoate pyruvate-lyase (carboxylating) | 2-Hydroxyethyl-ThPP + 2-Oxobutyrate <-> 2-Aceto-2-hydroxybutanoate + TPP | cytosol | 2.2.1.6 | cdf:CD630_15660 | -
rxn33391_c: 2-Acetolactate pyruvate-lyase (carboxylating) | Pyruvate + 2-Hydroxyethyl-ThPP <-> TPP + ALCTT | cytosol | 2.2.1.6 | cdf:CD630_15660 | -
rxn28381_c: Histidinol dehydrogenase | H2O + 2 NAD + L-Histidinol <-> 2 NADH + 3 H+ + L-Histidine | cytosol | 1.1.1.23 | cdf:CD630_15820 | -
rxn31478_c: Sterol Nadph Oxygen Oxidoreductase 14 Methyl Cleaving | 2 Obtusifoliol + 2 NADPH + 3 O2 -> 2 delta8,14 -Sterol + 2 H2O + 2 NADP + 2 Formate + 4 H+ | cytosol | - | mmob:F6R98_20975 | -
rxn31477_c: Lanosterol Nadph Oxygen Oxidoreductase 14 Methyl Cleaving | 2 Lanosterol + 2 NADPH + 3 O2 -> 2 4,4-Dimethyl-5alpha-cholesta-8,14,24-trien-3beta-ol + 2 H2O + 2 NADP + 2 Formate + 4 H+ | cytosol | - | mmob:F6R98_20975 | -
rxn16485_c: UDP-glucose:ditrans,octacis-undecaprenyl-phosphate glucose phosphotransferase | (2Z,6Z,10Z,14Z,18Z,22Z,26Z,30Z,34E,38E)-3,7,11,15,19,23,27,31,35,39,43-undecamethyltetratetraconta-2,6,10,14,18,22,26,30,34,38,42-undecaen-1-yl phosphate + UDP-glucose <-> alpha-D-Glucopyranosyl-diphospho-ditrans,octacis-undecaprenol + UMP | cytosol | 2.7.8.31 | pbor:BSF38_00473 | -
rxn14132_c: [enzyme]-S-sulfanylcysteine:tRNA-uridine sulfurtransferase(ATP-hydrolysing) | tRNA uridine + C15812 + ATP <-> tRNA containing s2U + C15811 + PPi + AMP | cytosol | 2.8.1.4 | pdc:CDIF630_01434 or rxy:Rxyl_1354 | -
rxn16520_c: UDP-N-acetyl-D-glucosamine:protein-O-beta-N-acetyl-D-glucosaminyl transferase | [Protein]-L-serine + UDP-N-acetylglucosamine <-> [Protein]-3-O-(N-acetyl-D-glucosaminyl)-L-serine + UDP | cytosol | 2.4.1.255 | aba:Acid345_4728 | -
rxn35518_c: Aconitate Hydratase, Glyoxysome | Citrate <-> Isocitrate | cytosol | 4.2.1.3 | cdf:CD630_08330 | -
rxn31397_c: Methanol Hydrogen Peroxide Oxidoreductase | Methanol + H2O2 -> Formaldehyde + 2 H2O | cytosol | 1.11.1.21, 1.11.1.6, 1.11.1.7 | rsa:RSal33209_0845 | -
rxn06485_c: tRNA-guanine:queuine tRNA-ribosyltransferase | Base Q + tRNA guanine <-> tRNA queuine + Guanine | cytosol | 2.4.2.29 | cdf:CD630_28020 or psf:PSE_3210 | -
rxn03264_c: Atp:L-Selenomethione S-Adenosyltransferase | H2O + ATP + Selenomethionine <-> Se-Adenosylselenomethionine + Phosphate + PPi + H+ | cytosol | 2.5.1.6 | cdf:CD630_01300 | -
rxn31394_c: Udp Glucose Nad 6 Oxidoreductase | H2O + NAD + UDP-glucose -> UDPglucuronate + NADH + 4 H+ | cytosol | - | cdf:CD630_27710 | -
rxn32956_c: 2-Propyn-1-al:NAD+ oxidoreductase | 2-Propyn-1-al + H2O + NAD <-> Propynoate + NADH + 2 H+ | cytosol | 1.2.1.3 | cdf:CD630_22060 | -
rxn01684_c: Purine-Nucleoside:Phosphate Ribosyltransferase | Purine + Ribose 1-phosphate -> Nebularine + Phosphate | cytosol | 2.4.2.1 | ols:Olsu_1422 or cdc:CD196_1084 | -
rxn33497_c: Fructokinase | ATP + D-Fructose <-> ADP + H+ + D-fructose-6-phosphate | cytosol | 2.7.1.1, 2.7.1.4 | cdf:CD630_18060 | -
rxn32605_c: dTDPglucose 4-epimerase | dTDPglucose <-> dTDP-galactose | cytosol | 5.1.3.2 | cdc:CD196_2555 | -
rna_rxn: RNA transcription | 0.5 CTP + 0.5 UTP + 2 ATP + 0.5 GTP + H2O -> RNA transcription + 2 ADP + 2 Phosphate + PPi | cytosol | - | - | -
rxn10281_c: myristoyl-UDP-glucosyltransferase (monoglucosyl) | 1,2-Diacyl-sn-glycerol ditetradecanoyl + UDP-glucose <-> Monoglucosyl-1,2 dimyristoylglycerol + UDP | cytosol | - | - | -
lipid_rxn: Lipid composition | 0.005 Diglucosyl-1,2 dipalmitoylglycerol + 0.005 Diglucosyl-1,2 dimyristoylglycerol + 0.005 Monoglucosyl-1,2 dipalmitoylglycerol + 0.005 Phosphatidylglycerophosphate ditetradecanoyl + 0.005 Phosphatidylglycerophosphate dihexadecanoyl + 0.005 Phosphatidylglycerol dioctadecanoyl + 0.005 Monoglucosyl-1,2 dimyristoylglycerol -> Lipid | cytosol | - | - | -
rxn10272_c: myristoyl-UDP-glucosyltransferase (diglucosyl) | UDP-glucose + Monoglucosyl-1,2 dimyristoylglycerol <-> UDP + Diglucosyl-1,2 dimyristoylglycerol | cytosol | - | - | -
rxn32239_c: Protoporphyrinogen oxidase | 3 O2 + 6 H+ + ProtoporphyrinogenIX <-> 6 H2O + Protoporphyrin | cytosol | 1.3.3.4 | - | -
rxn09180_c: protoporphyrinogen oxidase (anaerobic) | 3 Fumarate + ProtoporphyrinogenIX <-> 3 Succinate + Protoporphyrin | cytosol | 1.3.3.4 | - | -
rxn08295_c: diacylglycerol kinase (n-C14:0) | ATP + 1,2-Diacyl-sn-glycerol ditetradecanoyl <-> 1,2-ditetradecanoyl-sn-glycerol 3-phosphate + ADP | cytosol | 2.7.1.107 | - | -
rxn08200_c: CDP-Diacylglycerol pyrophostatase (n-C14:0) | CDP-1,2-ditetradecanoylglycerol + H2O <-> CMP + H+ + 1,2-ditetradecanoyl-sn-glycerol 3-phosphate | cytosol | 3.6.1.26 | - | -
rxn09124_c: Phospholipase A1 (phosphatidate, n-C14:0) (periplasm) | H2O + 1,2-ditetradecanoyl-sn-glycerol 3-phosphate <-> H+ + Myristic acid + 2-tetradecanoyl-sn-glycerol 3-phosphate | cytosol | 3.1.1.32 | - | -
rxn08818_c: Lysophospholipase L2 (2-acylglycerophosphotidate, n-C14:0) | 2-tetradecanoyl-sn-glycerol 3-phosphate + H2O <-> Myristic acid + 2 H+ + Glycerol-3-phosphate | cytosol | 3.1.1.5 | - | -
rxn09111_c: Phosphatidylglycerol synthase (n-C16:0) | CDP-1,2-dihexadecanoylglycerol + Glycerol-3-phosphate <-> Phosphatidylglycerophosphate dihexadecanoyl + CMP | cytosol | 2.7.8.5 | - | -
rxn09109_c: Phosphatidylglycerol synthase (n-C14:0) | CDP-1,2-ditetradecanoylglycerol + Glycerol-3-phosphate <-> Phosphatidylglycerophosphate ditetradecanoyl + CMP | cytosol | 2.7.8.5 | - | -
rxn08820_c: Lysophospholipase L2 (2-acylglycerophosphotidate, n-C16:0) | H2O + 2-hexadecanoyl-sn-glycerol 3-phosphate <-> 2 H+ + Glycerol-3-phosphate + Palmitate | cytosol | 3.1.1.5 | - | -
rxn08801_c: Lysophospholipase L1 (2-acylglycerophosphotidate, n-C18:0) (periplasm) | H2O + 1-octadecanoyl-sn-glycerol 3-phosphate <-> H+ + Glycerol-3-phosphate + ocdca | cytosol | 3.1.1.5 | - | -
rxn09149_c: Phospholipase A2 (phosphatidate, n-C18:0) (periplasm) | H2O + 1,2-dioctadecanoyl-sn-glycerol 3-phosphate <-> 1-octadecanoyl-sn-glycerol 3-phosphate + 2 H+ + ocdca | cytosol | 3.1.1.4 | - | -
rxn09126_c: Phospholipase A1 (phosphatidate, n-C16:0) (periplasm) | H2O + 1,2-dihexadecanoyl-sn-glycerol 3-phosphate <-> 2-hexadecanoyl-sn-glycerol 3-phosphate + H+ + Palmitate | cytosol | 3.1.1.32 | - | -
rxn08202_c: CDP-Diacylglycerol pyrophostatase (n-C16:0) | CDP-1,2-dihexadecanoylglycerol + H2O <-> 1,2-dihexadecanoyl-sn-glycerol 3-phosphate + CMP + H+ | cytosol | 3.6.1.26 | - | -
rxn34879_c: diacylglycerol kinase (n-C16:0) | 1,2-Diacyl-sn-glycerol dihexadecanoyl + ATP <-> ADP + 1,2-dihexadecanoyl-sn-glycerol 3-phosphate | cytosol | 2.7.1.107 | - | -
peptidoglycan_rxn: Peptidoglycan synthesis | Undecaprenyl-diphospho-N-acetylmuramoyl-(N-acetylglucosamine)-L-alanyl-gamma-D-glutamyl-L-lysyl-D-alanyl-D-alanine + Undecaprenyl-diphospho-N-acetylmuramoyl--N-acetylglucosamine-L-ala-D-glu-meso-2-6-diaminopimeloyl-D-ala-D-ala + 4 ATP + H2O -> generic peptidoglycan (mass) + Bactoprenyl diphosphate + 0.5 D-Alanine + 4 ADP + 4 Phosphate | cytosol | - | - | -
GmPos_cellwall: Gram positive cell wall biosynthesis | 0.05 Teichoic acid + 1.5 generic peptidoglycan (mass) -> Cell Wall polymer | cytosol | - | - | -
rxn09615_c: mevalonate kinase (gtp) | GTP + Mevalonic acid <-> 5-phosphomevalonate + GDP + H+ | cytosol | - | - | -
dna_rxn: DNA replication | dATP + 0.5 dCTP + TTP + 0.5 dGTP + 4 ATP + H2O -> DNA replication + 4 ADP + 4 Phosphate + PPi | cytosol | - | - | -
rxn10095_c: 4-amino-2-methyl-5-phosphomethylpyrimidine synthetase | H2O + AIR -> 2 Formate + 4 H+ + 4-Amino-5-phosphomethyl-2-methylpyrimidine | cytosol | - | - | -
rxn38868_c: Deoxycytidine kinase | ATP + Deoxycytidine -> H+ + dCMP + dGDP | cytosol | 2.7.1.74 | - | -
teichoicacid_rxn: Teichoic acid biosynthesis | N-Acetyl-beta-D-mannosaminyl-1,4-N-acetyl-D- glucosaminyldiphosphoundecaprenol + CDPglycerol -> CMP + Teichoic acid | cytosol | - | - | -
rxn18910_c: Sodium Pump | 2 K+ [extracellular] + H2O [extracellular] + ATP [cytosol] + 3 Na+ [extracellular] <-> ADP [cytosol] + Phosphate [cytosol] + H+ [cytosol] + 2 K+ [cytosol] + 3 Na+ [cytosol] | several | 3.6.3.9, 7.2.2.l | - | -
rxn35958_c: alcohol dehydrogenase [NAD(P)+] | NAD + H+ + Fenchyl alcohol <-> NADH + (R)-(+)-Citronellal | cytosol | 1.1.1.71 | - | -
rxn36480_c: Aldehyde Dehydrogenase [Nad(P)+] | (R)-(+)-Citronellal + H2O + NAD <-> NADH + Decanoate | cytosol | 1.2.1.5 | - | -
rxn10280_c: palmitoyl-UDP-glucosyltransferase (monoglucosyl) | UDP-glucose + 1,2-Diacyl-sn-glycerol dihexadecanoyl <-> UDP + Monoglucosyl-1,2 dipalmitoylglycerol | cytosol | - | - | -
rxn10271_c: palmitoyl-UDP-glucosyltransferase (diglucosyl) | UDP-glucose + Monoglucosyl-1,2 dipalmitoylglycerol <-> UDP + Diglucosyl-1,2 dipalmitoylglycerol | cytosol | - | - | -
rxn34708_c: biotin carboxylase | H2CO3 + Holo-[carboxylase] + ATP <-> Carboxybiotin-carboxyl-carrier protein + ADP + Phosphate + H+ | cytosol | 6.3.4.14 | cdf:CD630_19380 | -
rxn34705_c: Acetyl-Coa Carboxylase (Biotin-Dependent) | Acetyl-CoA + Carboxybiotin-carboxyl-carrier protein <-> Malonyl-CoA + Holo-[carboxylase] | cytosol | 6.4.1.2 | cdf:CD630_19360 or cdf:CD630_19370 | -
rxn09420_c: fatty acid synthase (n-C8:0), lumped reaction | 6 NADPH + Acetyl-CoA + 8 H+ + 3 Malonyl-CoA -> octanoate + 2 H2O + 6 NADP + 4 CoA + 3 CO2 | cytosol | - | - | -
rxn09443_c: fatty acid synthase (n-C10:0) | 2 NADPH + 3 H+ + Malonyl-CoA + octanoate -> Decanoate + H2O + 2 NADP + CoA + CO2 | cytosol | - | - | -
rxn10030_c: b-ketoacyl synthetase (n-C18:1) | 15 NADPH + Acetyl-CoA + 22 H+ + 8 Malonyl-CoA <-> 7 H2O + 15 NADP + 9 CoA + 8 CO2 + octadecenoate | cytosol | - | - | -
rxn10643_c: Fatty acid oxidation (octadecenoate) | octadecenoate + 8 H2O + ATP + 8 NAD + 9 CoA + 7 FAD <-> 8 NADH + PPi + AMP + 9 Acetyl-CoA + 9 H+ + 7 FADH2 | cytosol | - | - | -
cofactor_rxn: Cofactor Pool | 0.005 Mn2+ + 0.005 Na+ + 0.005 Ca2+ + 0.005 K+ + 0.005 BIOT + 0.005 PAN + 0.005 Pyridoxol + 0.005 Folate + 0.005 Nicotinamide + 0.005 ABEE + 0.005 Riboflavin + 0.005 Thiamin + 0.005 Co2+ + 0.005 Mg + 0.005 Fe2+ + 0.005 Cl- + 0.005 Acetyl-CoA + 0.0005 CoA + 0.0005 FAD + 0.005 NAD + 0.005 NADH + 0.005 NADP + 0.005 NADPH + 0.005 ATP + 0.005 ADP + 0.5 Phosphate + 0.005 PPi + 0.005 GTP + 0.005 GDP -> Cofactor Pool | cytosol | - | - | -
rxn10029_c: B-Ketoacyl Synthetase (Octadecanoate) | 16 NADPH + Acetyl-CoA + 23 H+ + 8 Malonyl-CoA -> 7 H2O + 16 NADP + 9 CoA + 8 CO2 + ocdca | cytosol | - | - | -
rxn05291_c: B-Ketoacyl Synthetase (Palmitate, N-C16:0) | 14 NADPH + Acetyl-CoA + 20 H+ + 7 Malonyl-CoA -> 6 H2O + 14 NADP + 8 CoA + 7 CO2 + Palmitate | cytosol | - | - | -
rxn05744_c: b-ketoacyl synthetase (n-C14:0) | 12 NADPH + Acetyl-CoA + 17 H+ + 6 Malonyl-CoA -> 5 H2O + 12 NADP + 7 CoA + 6 CO2 + Myristic acid | cytosol | - | - | -
rxn33884_c: Cytochrome C Oxidase | 4 Cytochrome c2+ + O2 + 4 H+ <-> 4 Cytochrome c3+ + 2 H2O | cytosol | 1.7.2.1, 1.9.3.1 | hhy:Halhy_4875 | -
rxn14173_c: Nitrite:(acceptor) oxidoreductase | H2O + Nitrite + 2 Cytochrome c3+ <-> Nitrate + 3 H+ + 2 Cytochrome c2+ | cytosol | 1.7.99.4 | bkw:BkAM31D_01130 | -
rxn08224_c: cardiolipin hydrolase (periplasm, n-C18:0) | cardiolipin tetraoctadecanoyl + H2O <-> 1,2-dioctadecanoyl-sn-glycerol 3-phosphate + Phosphatidylglycerol dioctadecanoyl | cytosol | - | - | -
rxn08231_c: cardiolipin synthase (periplasmic, n-C18:0) | 2 Phosphatidylglycerol dioctadecanoyl <-> Glycerol + cardiolipin tetraoctadecanoyl | cytosol | - | - | -
rxn28183_c: RXN-11287 | alpha-terpinyl cation <-> (-)-beta-Phellandrene + H+ | cytosol | - | - | -
rxn28180_c: RXN-11280 | neryl diphosphate + 3 H+ <-> neryl cation + PPi | cytosol | - | - | -
rxn28181_c: RXN-11281 | neryl cation <-> alpha-terpinyl cation + H2 | cytosol | - | - | -
rxn28184_c: RXN-11289 | Isopentenyldiphosphate + DMAPP + H2 <-> PPi + 4 H+ + neryl diphosphate | cytosol | - | - | -

Genes: noa:BKM31_32915, now:GBF35_11770, cdf:CD630_35630, coh:EAV92_05330, cbol:CGC65_22710, cbk:CLL_A3205, cdc:CD196_2625, cth:Cthe_0605, eat:EAT1b_2208, pdc:CDIF630_03024, aqt:FN924_06715, roc:HF520_02550, cdf:CD630_07840, pdc:CDIF630_03047, cno:NT01CX_2157, pdc:CDIF630_02416, cpo:COPRO5265_1143, bacq:DOE78_23035, cdf:CD630_18980, meku:HUW50_01510, bacy:QF06_16205, aur:HMPREF9243_1865, cdf:CD630_01060, csq:CSCA_5254, ctyk:CTK_C04620, cdf:CD630_27840, agd:FRZ59_04470, pek:FFJ24_018405, ctyk:CTK_C04630, cdrk:B9W14_18950, phx:KGNDJEFE_00736, hebr:AEBR_0662, brn:D1F64_13535, mpli:E1742_00420, pseg:D3H65_14115, cpaf:C6V80_04745, cthd:CDO33_10005, nap:C3L23_05350, taf:THA_710, csq:CSCA_1944, afl:Aflv_1936, gpa:GPA_18190, emt:CPZ25_011810, mbu:Mbur_2108, mgm:Mmc1_2943, ddf:DEFDS_0740, acp:A2cp1_2397, mzi:HWN40_06070, arc:ABLL_1602, dei:C4375_17490, pdc:CDIF630_00650, aar:Acear_0873, mfz:AOB57_012800, mbu:Mbur_1899, mls:MSLAZ_1145, aell:AELL_1564, wen:wHa_01880, tjr:TherJR_1765, pht:BLM14_10260, gtl:EP073_00665, orm:HTY61_05640, ahs:AHALO_2094, pcar:PC2016_2763, cck:Ccar_23495, mpy:Mpsy_3013, clj:CLJU_c28290, mhaz:BHR79_03895, mmaz:MmTuc01_3093, nap:C3L23_00405, mpz:Marpi_0688, jal:BZG29_19220, mev:Metev_1159, ome:OLMES_3581, kst:KSMBR1_1896, ptn:PTRA_a3180, rpg:MA5_02515, rhj:HZY79_12550, cdf:CD630_22320, cdf:CD630_22330, cdf:CD630_22310, tsh:Tsac_1655, rtr:RTCIAT899_CH00165, mro:MROS_1678, cdf:CD630_19380, vei:Veis_0353, fbt:D770_25305, lagg:B0E33_10030, prg:RB151_009590, lgo:JCM16774_1759, lhf:JCM16775_0837, dto:TOL2_C35980, cdc:CD196_1330, mhi:Mhar_2273, dwd:DSCW_49790, rpj:N234_36945, cdf:CD630_08100, bbp:BBPR_1114, dat:HRM2_16600, kna:B0W47_00965, ksc:CD178_02739, enr:H650_10540, vas:GT360_09370, cko:CKO_00437, pzu:PHZ_c0552, vcl:VCLMA_A1440, toc:Toce_0214, phy:AJ81_06075, cdf:CD630_07230, cdc:CD196_0040, pdc:CDIF630_01578, pfla:Pflav_073950, cdf:CD630_15940, cdf:CD630_18250, cdf:CD630_16650, siw:GH266_22410, age:AA314_06455, cace:CACET_c13400, dvn:HQ394_03370, azz:DEW08_13305, pdc:CDIF630_02610, pdc:CDIF630_02670, cdf:CD630_01160, pdc:CDIF630_02672, cdf:CD630_01180, pdc:CDIF630_02431, pdc:CDIF630_02669, pdc:CDIF630_02671, cdf:CD630_01150, cdf:CD630_21991, pfu:PF1771, cdf:CD630_01170, cdf:CD630_21980, cdf:CD630_21970, cdf:CD630_34270, mfs:MFS40622_0928, cdf:CD630_34280, oho:Oweho_1258, cdc:CD196_1175, txy:Thexy_1257, dal:Dalk_2742, kst:KSMBR1_2007, cdf:CD630_03890, cdf:CD630_30950, cdf:CD630_31240, cdf:CD630_31300, cdf:CD630_08180, cdf:CD630_31150, pdc:CDIF630_03362, cdf:CD630_28820, cdf:CD630_24660, carg:RSJ17_11065, taci:TDSAC_1224, cdf:CD630_15340, cdf:CD630_15660, cdf:CD630_15820, mmob:F6R98_20975, pbor:BSF38_00473, pdc:CDIF630_01434, rxy:Rxyl_1354, aba:Acid345_4728, cdf:CD630_19360, cdf:CD630_19370, cdf:CD630_08330, rsa:RSal33209_0845, cdf:CD630_07280, cdf:CD630_28020, psf:PSE_3210, cdf:CD630_01300, cdf:CD630_27710, hhy:Halhy_4875, bkw:BkAM31D_01130, mbas:ALGA_0699, cdf:CD630_22060, ols:Olsu_1422, cdc:CD196_1084, cdf:CD630_18060, vbs:EGM51_15505, rhb:NY08_5174, cdc:CD196_2555